# Metabolic pathways - Lichenicola cladoniae (part 2 of 8)
KEGG pathway lck01100
Organism: Lichenicola cladoniae (Prokaryotes > Bacteria > Alphaproteobacteria > Lichenicola)
Derived from the reference map by orthology, which does not show that the pathway is active here.

[Histidine biosynthesis, PRPP => histidine (module M00026, complete in this genome)]
6. D-erythro-1-(Imidazol-4-yl)glycerol 3-phosphate <=> 3-(Imidazol-4-yl)-2-oxopropyl phosphate. D-erythro-1-(Imidazol-4-yl)glycerol 3-phosphate <=> 3-(Imidazol-4-yl)-2-oxopropyl phosphate + H2O (R03457, EC 4.2.1.19). Catalysed by imidazoleglycerol-phosphate dehydratase: hisB (HN018_17055).
7. 3-(Imidazol-4-yl)-2-oxopropyl phosphate <=> L-Histidinol phosphate. L-Histidinol phosphate + 2-Oxoglutarate <=> 3-(Imidazol-4-yl)-2-oxopropyl phosphate + L-Glutamate (R03243, EC 2.6.1.9). Catalysed by histidinol-phosphate aminotransferase: HN018_15795, HN018_19080.
8. L-Histidinol phosphate <=> L-Histidinol. L-Histidinol phosphate + H2O <=> L-Histidinol + Orthophosphate (R03013, EC 3.1.3.15). Catalysed by histidinol-phosphatase: HN018_04795.
9. L-Histidinol <=> L-Histidinal. L-Histidinol + NAD+ <=> L-Histidinal + NADH + H+ (R03012, EC 1.1.1.23). Catalysed by histidinol dehydrogenase: hisD (HN018_10350).
10. L-Histidinal <=> L-Histidine. L-Histidinal + H2O + NAD+ <=> L-Histidine + NADH + H+ (R01163, EC 1.1.1.23). Catalysed by histidinol dehydrogenase: hisD.

[Gluconeogenesis, oxaloacetate => fructose-6P (module M00003, complete in this genome)]
1. Oxaloacetate <=> Phosphoenolpyruvate. GTP + Oxaloacetate <=> GDP + Phosphoenolpyruvate + CO2 (R00431, EC 4.1.1.32). Catalysed by phosphoenolpyruvate carboxykinase (GTP): HN018_23005. Alternatively: ITP + Oxaloacetate <=> IDP + Phosphoenolpyruvate + CO2 (R00726, EC 4.1.1.32). Catalysed by phosphoenolpyruvate carboxykinase (GTP): HN018_23005. Alternatively: ATP + Oxaloacetate <=> ADP + Phosphoenolpyruvate + CO2 (R00341, EC 4.1.1.49). Catalysed by phosphoenolpyruvate carboxykinase (ATP): pckA (HN018_04130).
2. Phosphoenolpyruvate <=> 2-Phospho-D-glycerate. 2-Phospho-D-glycerate <=> Phosphoenolpyruvate + H2O (R00658, EC 4.2.1.11). Catalysed by enolase 1/2/3: eno (HN018_09660).
3. 2-Phospho-D-glycerate <=> 3-Phospho-D-glycerate (R01518, EC 5.4.2.12). Catalysed by 2,3-bisphosphoglycerate-independent phosphoglycerate mutase: HN018_05595.
4. 3-Phospho-D-glycerate <=> 3-Phospho-D-glyceroyl phosphate. ATP + 3-Phospho-D-glycerate <=> ADP + 3-Phospho-D-glyceroyl phosphate (R01512, EC 2.7.2.3). Catalysed by phosphoglycerate kinase: HN018_15080.
5. 3-Phospho-D-glyceroyl phosphate <=> D-Glyceraldehyde 3-phosphate. D-Glyceraldehyde 3-phosphate + Orthophosphate + NAD+ <=> 3-Phospho-D-glyceroyl phosphate + NADH + H+ (R01061, EC 1.2.1.12). Catalysed by glyceraldehyde 3-phosphate dehydrogenase (phosphorylating): gap (HN018_15075).
6. D-Glyceraldehyde 3-phosphate <=> Glycerone phosphate (R01015, EC 5.3.1.1). Catalysed by triosephosphate isomerase (TIM): HN018_01305, HN018_09720, HN018_25565, HN018_25645.
7. Glycerone phosphate + D-Glyceraldehyde 3-phosphate <=> D-Fructose 1,6-bisphosphate. D-Fructose 1,6-bisphosphate <=> Glycerone phosphate + D-Glyceraldehyde 3-phosphate (R01068, EC 4.1.2.13). Catalysed by fructose-bisphosphate aldolase, class I: HN018_15430, HN018_25625.
8. D-Fructose 1,6-bisphosphate <=> D-Fructose 6-phosphate. D-Fructose 1,6-bisphosphate + H2O <=> D-Fructose 6-phosphate + Orthophosphate (R00762, EC 3.1.3.11). Catalysed by fructose-1,6-bisphosphatase II / sedoheptulose-1,7-bisphosphatase: glpX (HN018_08650).

[Glycolysis (Embden-Meyerhof pathway), glucose => pyruvate (module M00001, complete in this genome)]
1. alpha-D-Glucose <=> alpha-D-Glucose 6-phosphate. ATP + alpha-D-Glucose <=> ADP + alpha-D-Glucose 6-phosphate (R01786, EC 2.7.1.2). Catalysed by glucokinase: HN018_25635.
2. alpha-D-Glucose 6-phosphate <=> D-Fructose 6-phosphate. Reaction R13199 (HN018_00210, HN018_24350, HN018_18990), as in step 9 of module M00004.
3. D-Fructose 6-phosphate <=> D-Fructose 1,6-bisphosphate. ATP + D-Fructose 6-phosphate <=> ADP + D-Fructose 1,6-bisphosphate (R00756, EC 2.7.1.11). Catalysed by 6-phosphofructokinase 2: HN018_16160.
4. D-Fructose 1,6-bisphosphate <=> Glycerone phosphate + D-Glyceraldehyde 3-phosphate. Reaction R01068 (HN018_15430, HN018_25625), as in step 7 of module M00003.
5. Glycerone phosphate <=> D-Glyceraldehyde 3-phosphate. Reaction R01015 (HN018_01305, HN018_09720, HN018_25565, HN018_25645), as in step 6 of module M00003.
6. D-Glyceraldehyde 3-phosphate <=> 3-Phospho-D-glyceroyl phosphate. Reaction R01061 (gap), as in step 5 of module M00003.
7. 3-Phospho-D-glyceroyl phosphate <=> 3-Phospho-D-glycerate. Reaction R01512 (HN018_15080), as in step 4 of module M00003.
8. 3-Phospho-D-glycerate <=> 2-Phospho-D-glycerate. Reaction R01518 (HN018_05595), as in step 3 of module M00003.
9. 2-Phospho-D-glycerate <=> Phosphoenolpyruvate. Reaction R00658 (eno), as in step 2 of module M00003.
10. Phosphoenolpyruvate <=> Pyruvate. ATP + Pyruvate <=> ADP + Phosphoenolpyruvate (R00200, EC 2.7.1.40). Catalysed by pyruvate kinase: pyk (HN018_02050).

[Lysine biosynthesis, succinyl-DAP pathway, aspartate => lysine (module M00016, complete in this genome)]
1. L-Aspartate <=> 4-Phospho-L-aspartate. ATP + L-Aspartate <=> ADP + 4-Phospho-L-aspartate (R00480, EC 2.7.2.4). Catalysed by aspartate kinase: HN018_06600.
2. 4-Phospho-L-aspartate <=> L-Aspartate 4-semialdehyde. L-Aspartate 4-semialdehyde + Orthophosphate + NADP+ <=> 4-Phospho-L-aspartate + NADPH + H+ (R02291, EC 1.2.1.11). Catalysed by aspartate-semialdehyde dehydrogenase: HN018_02625.
3. L-Aspartate 4-semialdehyde <=> (2S,4S)-4-Hydroxy-2,3,4,5-tetrahydrodipicolinate. L-Aspartate 4-semialdehyde + Pyruvate <=> (2S,4S)-4-Hydroxy-2,3,4,5-tetrahydrodipicolinate + H2O (R10147, EC 4.3.3.7). Catalysed by 4-hydroxy-tetrahydrodipicolinate synthase: HN018_01200, HN018_05560, HN018_09810.
4. (2S,4S)-4-Hydroxy-2,3,4,5-tetrahydrodipicolinate <=> 2,3,4,5-Tetrahydrodipicolinate. 2,3,4,5-Tetrahydrodipicolinate + NAD+ + H2O <=> (2S,4S)-4-Hydroxy-2,3,4,5-tetrahydrodipicolinate + NADH + H+ (R04198, EC 1.17.1.8). Catalysed by 4-hydroxy-tetrahydrodipicolinate reductase: HN018_00065. Alternatively: 2,3,4,5-Tetrahydrodipicolinate + NADP+ + H2O <=> (2S,4S)-4-Hydroxy-2,3,4,5-tetrahydrodipicolinate + NADPH + H+ (R04199, EC 1.17.1.8). Catalysed by 4-hydroxy-tetrahydrodipicolinate reductase: HN018_00065.
5. 2,3,4,5-Tetrahydrodipicolinate <=> N-Succinyl-2-L-amino-6-oxoheptanedioate. Succinyl-CoA + 2,3,4,5-Tetrahydrodipicolinate + H2O <=> CoA + N-Succinyl-2-L-amino-6-oxoheptanedioate (R04365, EC 2.3.1.117). Catalysed by 2,3,4,5-tetrahydropyridine-2,6-dicarboxylate N-succinyltransferase: dapD (HN018_09990).
6. N-Succinyl-2-L-amino-6-oxoheptanedioate <=> N-Succinyl-LL-2,6-diaminoheptanedioate. N-Succinyl-LL-2,6-diaminoheptanedioate + 2-Oxoglutarate <=> N-Succinyl-2-L-amino-6-oxoheptanedioate + L-Glutamate (R04475, EC 2.6.1.17). Catalysed by acetylornithine/N-succinyldiaminopimelate aminotransferase: HN018_17345; N-succinyldiaminopimelate aminotransferase: HN018_08575.
7. N-Succinyl-LL-2,6-diaminoheptanedioate <=> LL-2,6-Diaminoheptanedioate. N-Succinyl-LL-2,6-diaminoheptanedioate + H2O <=> Succinate + LL-2,6-Diaminoheptanedioate (R02734, EC 3.5.1.18). Catalysed by succinyl-diaminopimelate desuccinylase: dapE (HN018_09995).
8. LL-2,6-Diaminoheptanedioate <=> meso-2,6-Diaminoheptanedioate (R02735, EC 5.1.1.7). Catalysed by diaminopimelate epimerase: HN018_15160.
9. meso-2,6-Diaminoheptanedioate <=> L-Lysine. meso-2,6-Diaminoheptanedioate <=> L-Lysine + CO2 (R00451, EC 4.1.1.20). Catalysed by diaminopimelate decarboxylase: lysA (HN018_14245).

[Cobalamin biosynthesis, cobyrinate a,c-diamide => cobalamin (module M00122, complete in this genome)]
1. Cob(II)yrinate a,c diamide <=> Adenosyl cobyrinate a,c diamide. 2 ATP + 2 Cob(II)yrinate a,c diamide + [Reduced NADPH---hemoprotein reductase] <=> 2 Triphosphate + 2 Adenosyl cobyrinate a,c diamide + [Oxidized NADPH---hemoprotein reductase] (R12184, EC 2.5.1.17). Catalysed by cob(I)alamin adenosyltransferase: HN018_13845; cob(I)alamin adenosyltransferase: cobO (HN018_05985).
2. Adenosyl cobyrinate a,c diamide <=> Adenosyl cobyrinate hexaamide. Adenosyl cobyrinate a,c diamide + 4 L-Glutamine + 4 ATP + 4 H2O <=> Adenosyl cobyrinate hexaamide + 4 L-Glutamate + 4 Orthophosphate + 4 ADP (R05225, EC 6.3.5.10). Catalysed by adenosylcobyric acid synthase: HN018_05995.
3. Adenosyl cobyrinate hexaamide <=> Adenosyl cobinamide. ATP + Adenosyl cobyrinate hexaamide + (R)-1-Aminopropan-2-ol <=> ADP + Orthophosphate + Adenosyl cobinamide (R07302, EC 6.3.1.10). Catalysed by cobalamin biosynthesis protein CobC: HN018_06015; adenosylcobinamide-phosphate synthase: cobD (HN018_06010).
4. Adenosyl cobinamide <=> Adenosyl cobinamide phosphate. Adenosyl cobinamide + ATP <=> Adenosyl cobinamide phosphate + ADP (R05221, EC 2.7.1.156). Catalysed by adenosylcobinamide kinase / adenosylcobinamide-phosphate guanylyltransferase: cobU (HN018_05980). Alternatively: Adenosyl cobinamide + GTP <=> Adenosyl cobinamide phosphate + GDP (R06558, EC 2.7.1.156). Catalysed by adenosylcobinamide kinase / adenosylcobinamide-phosphate guanylyltransferase: cobU.
  Alternative to steps 3-4: Adenosyl cobyrinate hexaamide <=> Adenosyl cobinamide phosphate. Adenosyl cobyrinate hexaamide + D-1-Aminopropan-2-ol O-phosphate + ATP <=> Adenosyl cobinamide phosphate + ADP + Orthophosphate (R06529, EC 6.3.1.10). Catalysed by cobalamin biosynthesis protein CobC: HN018_06015; adenosylcobinamide-phosphate synthase: cobD.
5. Adenosyl cobinamide phosphate <=> Adenosine-GDP-cobinamide. Adenosyl cobinamide phosphate + GTP <=> Adenosine-GDP-cobinamide + Diphosphate (R05222, EC 2.7.7.62). Catalysed by adenosylcobinamide kinase / adenosylcobinamide-phosphate guanylyltransferase: cobU.
6. New starting compound: Dimethylbenzimidazole <=> N1-(5-Phospho-alpha-D-ribosyl)-5,6-dimethylbenzimidazole. Nicotinate D-ribonucleotide + Dimethylbenzimidazole <=> Nicotinate + N1-(5-Phospho-alpha-D-ribosyl)-5,6-dimethylbenzimidazole + H+ (R04148, EC 2.4.2.21). Catalysed by nicotinate-nucleotide--dimethylbenzimidazole phosphoribosyltransferase: cobT (HN018_05885).
7. N1-(5-Phospho-alpha-D-ribosyl)-5,6-dimethylbenzimidazole <=> alpha-Ribazole. N1-(5-Phospho-alpha-D-ribosyl)-5,6-dimethylbenzimidazole + H2O <=> alpha-Ribazole + Orthophosphate (R04594, EC 3.1.3.73). Catalysed by alpha-ribazole phosphatase: HN018_05860, HN018_21145.
8. Adenosine-GDP-cobinamide + alpha-Ribazole <=> Cobamide coenzyme. Cobamide coenzyme + GMP <=> Adenosine-GDP-cobinamide + alpha-Ribazole (R05223, EC 2.7.8.26). Catalysed by adenosylcobinamide-GDP ribazoletransferase: cobS (HN018_05880).

[Pimeloyl-ACP biosynthesis, BioC-BioH pathway, malonyl-ACP => pimeloyl-ACP (module M00572, complete in this genome)]
1. Malonyl-[acyl-carrier protein] <=> Malonyl-[acp] methyl ester. S-Adenosyl-L-methionine + Malonyl-[acyl-carrier protein] <=> S-Adenosyl-L-homocysteine + Malonyl-[acp] methyl ester (R09543, EC 2.1.1.197). Catalysed by malonyl-CoA O-methyltransferase: bioD (HN018_09630).
2. Malonyl-[acp] methyl ester <=> 3-Ketoglutaryl-[acp] methyl ester. Malonyl-[acp] methyl ester + Malonyl-[acyl-carrier protein] <=> 3-Ketoglutaryl-[acp] methyl ester + CO2 + Acyl-carrier protein (R10115, EC 2.3.1.179, 2.3.1.41). Catalysed by 3-oxoacyl-[acyl-carrier-protein] synthase I: HN018_15350; 3-oxoacyl-[acyl-carrier-protein] synthase II: fabF.
3. 3-Ketoglutaryl-[acp] methyl ester <=> 3-Hydroxyglutaryl-[acp] methyl ester. 3-Ketoglutaryl-[acp] methyl ester + NADPH + H+ <=> 3-Hydroxyglutaryl-[acp] methyl ester + NADP+ (R10116, EC 1.1.1.100). Catalysed by 3-oxoacyl-[acyl-carrier protein] reductase: HN018_01085, HN018_04530, HN018_08020, HN018_09415, fabG, HN018_15615, HN018_16360, HN018_19045, HN018_22835, HN018_24440, HN018_24750, HN018_26385, HN018_27320, HN018_27860.
4. 3-Hydroxyglutaryl-[acp] methyl ester <=> Enoylglutaryl-[acp] methyl ester. 3-Hydroxyglutaryl-[acp] methyl ester <=> Enoylglutaryl-[acp] methyl ester + H2O (R10117, EC 4.2.1.59). Catalysed by 3-hydroxyacyl-[acyl-carrier-protein] dehydratase: fabZ, HN018_15330.
5. Enoylglutaryl-[acp] methyl ester <=> Glutaryl-[acp] methyl ester. Enoylglutaryl-[acp] methyl ester + NADPH + H+ <=> Glutaryl-[acp] methyl ester + NADP+ (R10118, EC 1.3.1.10). Catalysed by enoyl-[acyl-carrier protein] reductase I: fabI.
6. Glutaryl-[acp] methyl ester <=> 3-Ketopimeloyl-[acp] methyl ester. Glutaryl-[acp] methyl ester + Malonyl-[acyl-carrier protein] <=> 3-Ketopimeloyl-[acp] methyl ester + CO2 + Acyl-carrier protein (R10119, EC 2.3.1.179, 2.3.1.41). Catalysed by 3-oxoacyl-[acyl-carrier-protein] synthase I: HN018_15350; 3-oxoacyl-[acyl-carrier-protein] synthase II: fabF.
7. 3-Ketopimeloyl-[acp] methyl ester <=> 3-Hydroxypimeloyl-[acp] methyl ester. 3-Ketopimeloyl-[acp] methyl ester + NADPH + H+ <=> 3-Hydroxypimeloyl-[acp] methyl ester + NADP+ (R10120, EC 1.1.1.100). Catalysed by 3-oxoacyl-[acyl-carrier protein] reductase: HN018_01085, HN018_04530, HN018_08020, HN018_09415, fabG, HN018_15615, HN018_16360, HN018_19045, HN018_22835, HN018_24440, HN018_24750, HN018_26385, HN018_27320, HN018_27860.
8. 3-Hydroxypimeloyl-[acp] methyl ester <=> Enoylpimeloyl-[acp] methyl ester. 3-Hydroxypimeloyl-[acp] methyl ester <=> Enoylpimeloyl-[acp] methyl ester + H2O (R10121, EC 4.2.1.59). Catalysed by 3-hydroxyacyl-[acyl-carrier-protein] dehydratase: fabZ, HN018_15330.
9. Enoylpimeloyl-[acp] methyl ester <=> Pimeloyl-[acyl-carrier protein] methyl ester. Enoylpimeloyl-[acp] methyl ester + NADPH + H+ <=> Pimeloyl-[acyl-carrier protein] methyl ester + NADP+ (R10122, EC 1.3.1.10). Catalysed by enoyl-[acyl-carrier protein] reductase I: fabI.
10. Pimeloyl-[acyl-carrier protein] methyl ester <=> Pimeloyl-[acyl-carrier protein]. Pimeloyl-[acyl-carrier protein] methyl ester + H2O <=> Pimeloyl-[acyl-carrier protein] + Methanol (R09725, EC 3.1.1.85). Catalysed by pimeloyl-[acyl-carrier protein] methyl ester esterase: HN018_09625.

[Deoxyribonucleotide biosynthesis, ADP/GDP/CDP/UDP => dATP/dGTP/dCTP/dUTP (module M00053, complete in this genome)]
1. ADP <=> dADP. dADP + Thioredoxin disulfide + H2O <=> Thioredoxin + ADP (R02017, EC 1.17.4.1). Catalysed by ribonucleoside-diphosphate reductase alpha chain: HN018_16855, HN018_18670; ribonucleoside-diphosphate reductase beta chain: HN018_18530.
2. dADP <=> dATP. ATP + dADP <=> ADP + dATP (R01137, EC 2.7.4.6). Catalysed by nucleoside-diphosphate kinase: ndk (HN018_14390).
3. New starting compound: GDP <=> dGDP. dGDP + Thioredoxin disulfide + H2O <=> GDP + Thioredoxin (R02019, EC 1.17.4.1). Catalysed by ribonucleoside-diphosphate reductase alpha chain: HN018_16855, HN018_18670; ribonucleoside-diphosphate reductase beta chain: HN018_18530.
4. dGDP <=> dGTP. ATP + dGDP <=> ADP + dGTP (R01857, EC 2.7.4.6). Catalysed by nucleoside-diphosphate kinase: ndk.
5. New starting compound: CDP <=> dCDP. dCDP + Thioredoxin disulfide + H2O <=> Thioredoxin + CDP (R02024, EC 1.17.4.1). Catalysed by ribonucleoside-diphosphate reductase alpha chain: HN018_16855, HN018_18670; ribonucleoside-diphosphate reductase beta chain: HN018_18530.
6. dCDP <=> dCTP. ATP + dCDP <=> ADP + dCTP (R02326, EC 2.7.4.6). Catalysed by nucleoside-diphosphate kinase: ndk.
7. New starting compound: UDP <=> dUDP. dUDP + Thioredoxin disulfide + H2O <=> Thioredoxin + UDP (R02018, EC 1.17.4.1). Catalysed by ribonucleoside-diphosphate reductase alpha chain: HN018_16855, HN018_18670; ribonucleoside-diphosphate reductase beta chain: HN018_18530.
8. dUDP <=> dUTP. ATP + dUDP <=> ADP + dUTP (R02331, EC 2.7.4.6). Catalysed by nucleoside-diphosphate kinase: ndk.

[PreQ1 biosynthesis, GTP => 7-Aminomethyl-7-deazaguanine (module M00988, complete in this genome)]
1. GTP <=> Formamidopyrimidine nucleoside triphosphate. GTP + H2O <=> Formamidopyrimidine nucleoside triphosphate (R00428, EC 3.5.4.16). Catalysed by GTP cyclohydrolase IA: folE (HN018_19660).
2. Formamidopyrimidine nucleoside triphosphate <=> 2,5-Diaminopyrimidine nucleoside triphosphate. Formamidopyrimidine nucleoside triphosphate + H2O <=> 2,5-Diaminopyrimidine nucleoside triphosphate + Formate (R05046, EC 3.5.4.16). Catalysed by GTP cyclohydrolase IA: folE.
3. 2,5-Diaminopyrimidine nucleoside triphosphate <=> 2,5-Diamino-6-(5'-triphosphoryl-3',4'-trihydroxy-2'-oxopentyl)-amino-4-oxopyrimidine (R05048, EC 3.5.4.16). Catalysed by GTP cyclohydrolase IA: folE.
4. 2,5-Diamino-6-(5'-triphosphoryl-3',4'-trihydroxy-2'-oxopentyl)-amino-4-oxopyrimidine <=> 7,8-Dihydroneopterin 3'-triphosphate. 7,8-Dihydroneopterin 3'-triphosphate + H2O <=> 2,5-Diamino-6-(5'-triphosphoryl-3',4'-trihydroxy-2'-oxopentyl)-amino-4-oxopyrimidine (R04639, EC 3.5.4.16). Catalysed by GTP cyclohydrolase IA: folE.
5. 7,8-Dihydroneopterin 3'-triphosphate <=> 6-Carboxy-5,6,7,8-tetrahydropterin. 7,8-Dihydroneopterin 3'-triphosphate + H2O <=> 6-Carboxy-5,6,7,8-tetrahydropterin + Acetaldehyde + Triphosphate (R09959, EC 4.1.2.50). Catalysed by 6-pyruvoyltetrahydropterin/6-carboxytetrahydropterin synthase: HN018_03145.
6. 6-Carboxy-5,6,7,8-tetrahydropterin <=> 7-Carboxy-7-carbaguanine. 6-Carboxy-5,6,7,8-tetrahydropterin <=> 7-Carboxy-7-carbaguanine + Ammonia (R10002, EC 4.3.99.3). Catalysed by 7-carboxy-7-deazaguanine synthase: queE (HN018_03155).
7. 7-Carboxy-7-carbaguanine <=> 7-Cyano-7-carbaguanine. 2 ATP + Ammonia + 7-Carboxy-7-carbaguanine <=> 2 AMP + 2 Diphosphate + 7-Cyano-7-carbaguanine (R09978, EC 6.3.4.20). Catalysed by 7-cyano-7-deazaguanine synthase: queC (HN018_03150).
8. 7-Cyano-7-carbaguanine <=> 7-Aminomethyl-7-carbaguanine. 7-Aminomethyl-7-carbaguanine + 2 NADP+ <=> 7-Cyano-7-carbaguanine + 2 NADPH + 2 H+ (R07605, EC 1.7.1.13). Catalysed by 7-cyano-7-deazaguanine reductase: queF (HN018_03140).

[Shikimate pathway, phosphoenolpyruvate + erythrose-4P => chorismate (module M00022, complete in this genome)]
1. Phosphoenolpyruvate + D-Erythrose 4-phosphate <=> 2-Dehydro-3-deoxy-D-arabino-heptonate 7-phosphate. Phosphoenolpyruvate + D-Erythrose 4-phosphate + H2O <=> 2-Dehydro-3-deoxy-D-arabino-heptonate 7-phosphate + Orthophosphate (R01826, EC 2.5.1.54). Catalysed by 3-deoxy-7-phosphoheptulonate synthase: HN018_13540.
2. 2-Dehydro-3-deoxy-D-arabino-heptonate 7-phosphate <=> 3-Dehydroquinate. 2-Dehydro-3-deoxy-D-arabino-heptonate 7-phosphate <=> 3-Dehydroquinate + Orthophosphate (R03083, EC 4.2.3.4). Catalysed by shikimate kinase / 3-dehydroquinate synthase: HN018_07970.
3. 3-Dehydroquinate <=> 3-Dehydroshikimate. 3-Dehydroquinate <=> 3-Dehydroshikimate + H2O (R03084, EC 4.2.1.10). Catalysed by 3-dehydroquinate dehydratase II: aroQ (HN018_14825).
4. 3-Dehydroshikimate <=> Shikimate. Shikimate + NADP+ <=> 3-Dehydroshikimate + NADPH + H+ (R02413, EC 1.1.1.25). Catalysed by shikimate dehydrogenase: HN018_08205, HN018_14185.
5. Shikimate <=> Shikimate 3-phosphate. ATP + Shikimate <=> ADP + Shikimate 3-phosphate (R02412, EC 2.7.1.71). Catalysed by shikimate kinase / 3-dehydroquinate synthase: HN018_07970.
6. Shikimate 3-phosphate <=> 5-O-(1-Carboxyvinyl)-3-phosphoshikimate. Phosphoenolpyruvate + Shikimate 3-phosphate <=> Orthophosphate + 5-O-(1-Carboxyvinyl)-3-phosphoshikimate (R03460, EC 2.5.1.19). Catalysed by 3-phosphoshikimate 1-carboxyvinyltransferase: aroA (HN018_04880).
7. 5-O-(1-Carboxyvinyl)-3-phosphoshikimate <=> Chorismate. 5-O-(1-Carboxyvinyl)-3-phosphoshikimate <=> Chorismate + Orthophosphate (R01714, EC 4.2.3.5). Catalysed by chorismate synthase: aroC (HN018_21165).

[UDP-MurNAc biosynthesis, Fru-6P => UDP-MurNAc (module M00995, complete in this genome)]
1. D-Fructose 6-phosphate <=> D-Glucosamine 6-phosphate. L-Glutamine + D-Fructose 6-phosphate <=> L-Glutamate + D-Glucosamine 6-phosphate (R00768, EC 2.6.1.16). Catalysed by glutamine---fructose-6-phosphate transaminase (isomerizing): HN018_03505, glmS (HN018_11780).
2. D-Glucosamine 6-phosphate <=> alpha-D-Glucosamine 1-phosphate. alpha-D-Glucosamine 1-phosphate <=> D-Glucosamine 6-phosphate (R02060, EC 5.4.2.10). Catalysed by phosphoglucosamine mutase: HN018_08300.
3. alpha-D-Glucosamine 1-phosphate <=> N-Acetyl-alpha-D-glucosamine 1-phosphate. Acetyl-CoA + alpha-D-Glucosamine 1-phosphate <=> CoA + N-Acetyl-alpha-D-glucosamine 1-phosphate (R05332, EC 2.3.1.157). Catalysed by bifunctional UDP-N-acetylglucosamine pyrophosphorylase / glucosamine-1-phosphate N-acetyltransferase: glmU (HN018_11785).
4. N-Acetyl-alpha-D-glucosamine 1-phosphate <=> UDP-N-acetyl-alpha-D-glucosamine. UTP + N-Acetyl-alpha-D-glucosamine 1-phosphate <=> Diphosphate + UDP-N-acetyl-alpha-D-glucosamine (R00416, EC 2.7.7.23). Catalysed by bifunctional UDP-N-acetylglucosamine pyrophosphorylase / glucosamine-1-phosphate N-acetyltransferase: glmU.
5. UDP-N-acetyl-alpha-D-glucosamine <=> UDP-N-acetyl-3-(1-carboxyvinyl)-D-glucosamine. Phosphoenolpyruvate + UDP-N-acetyl-alpha-D-glucosamine <=> UDP-N-acetyl-3-(1-carboxyvinyl)-D-glucosamine + Orthophosphate (R00660, EC 2.5.1.7). Catalysed by UDP-N-acetylglucosamine 1-carboxyvinyltransferase: murA (HN018_10360), murA (HN018_13645).
6. UDP-N-acetyl-3-(1-carboxyvinyl)-D-glucosamine <=> UDP-N-acetylmuramate. UDP-N-acetylmuramate + NAD+ <=> UDP-N-acetyl-3-(1-carboxyvinyl)-D-glucosamine + NADH + H+ (R03191, EC 1.3.1.98). Catalysed by UDP-N-acetylmuramate dehydrogenase: murB (HN018_14075). Alternatively: UDP-N-acetylmuramate + NADP+ <=> UDP-N-acetyl-3-(1-carboxyvinyl)-D-glucosamine + NADPH + H+ (R03192, EC 1.3.1.98). Catalysed by UDP-N-acetylmuramate dehydrogenase: murB.

[Methylcitrate cycle (module M00982, complete in this genome)]
1. Oxaloacetate + Propanoyl-CoA <=> 2-Methylcitrate. 2-Methylcitrate + CoA <=> Propanoyl-CoA + Oxaloacetate + H2O (R00931, EC 2.3.3.5). Catalysed by 2-methylcitrate synthase: prpC.
2. 2-Methylcitrate <=> 2-Methyl-trans-aconitate. Reaction R11263. No gene is listed for this step.
3. 2-Methyl-trans-aconitate <=> (Z)-But-2-ene-1,2,3-tricarboxylate. Reaction R11264. No gene is listed for this step.
  Alternative to steps 2-3: 2-Methylcitrate <=> (Z)-But-2-ene-1,2,3-tricarboxylate. 2-Methylcitrate <=> (Z)-But-2-ene-1,2,3-tricarboxylate + H2O (R04424, EC 4.2.1.79). Catalysed by 2-methylcitrate dehydratase: HN018_00015.
4. (Z)-But-2-ene-1,2,3-tricarboxylate <=> (2S,3R)-3-Hydroxybutane-1,2,3-tricarboxylate. (2S,3R)-3-Hydroxybutane-1,2,3-tricarboxylate <=> (Z)-But-2-ene-1,2,3-tricarboxylate + H2O (R04425, EC 4.2.1.99). Catalysed by aconitate hydratase A / 2-methylisocitrate dehydratase: acnA.
5. (2S,3R)-3-Hydroxybutane-1,2,3-tricarboxylate <=> Succinate. (2S,3R)-3-Hydroxybutane-1,2,3-tricarboxylate <=> Pyruvate + Succinate (R00409, EC 4.1.3.30). Catalysed by methylisocitrate lyase: prpB (HN018_00005), HN018_03400.
6. Succinate <=> Fumarate. Reaction R02164 (HN018_02600, HN018_02595, sdhC, sdhD), as in step 8 of module M00009.
7. Fumarate <=> (S)-Malate. Reaction R01082 (HN018_15975, fumC), as in step 9 of module M00009.
8. (S)-Malate <=> Oxaloacetate. Reaction R00342 (mdh), as in step 10 of module M00009.

[Tryptophan biosynthesis, chorismate => tryptophan (module M00023, complete in this genome)]
1. Chorismate <=> Anthranilate. Chorismate + Ammonia <=> Anthranilate + Pyruvate + H2O (R00985, EC 4.1.3.27). Catalysed by anthranilate synthase component I: trpE (HN018_09730); anthranilate synthase component II: HN018_09735. Alternatively: Chorismate + L-Glutamine <=> Anthranilate + Pyruvate + L-Glutamate (R00986, EC 4.1.3.27). Catalysed by anthranilate synthase component I: trpE; anthranilate synthase component II: HN018_09735.
2. Anthranilate <=> N-(5-Phospho-D-ribosyl)anthranilate. N-(5-Phospho-D-ribosyl)anthranilate + Diphosphate <=> Anthranilate + 5-Phospho-alpha-D-ribose 1-diphosphate (R01073, EC 2.4.2.18). Catalysed by anthranilate phosphoribosyltransferase: trpD (HN018_09740).
3. N-(5-Phospho-D-ribosyl)anthranilate <=> 1-(2-Carboxyphenylamino)-1-deoxy-D-ribulose 5-phosphate (R03509, EC 5.3.1.24). Catalysed by phosphoribosylanthranilate isomerase: HN018_01605.
4. 1-(2-Carboxyphenylamino)-1-deoxy-D-ribulose 5-phosphate <=> Indoleglycerol phosphate. 1-(2-Carboxyphenylamino)-1-deoxy-D-ribulose 5-phosphate <=> Indoleglycerol phosphate + CO2 + H2O (R03508, EC 4.1.1.48). Catalysed by indole-3-glycerol phosphate synthase: trpC (HN018_09745).
5. Indoleglycerol phosphate <=> L-Tryptophan. L-Serine + Indoleglycerol phosphate <=> L-Tryptophan + D-Glyceraldehyde 3-phosphate + H2O (R02722, EC 4.2.1.20). Catalysed by tryptophan synthase alpha chain: HN018_21300; tryptophan synthase beta chain: trpB (HN018_21305).

[Ornithine biosynthesis, glutamate => ornithine (module M00028, complete in this genome)]
1. L-Glutamate <=> N-Acetyl-L-glutamate. Acetyl-CoA + L-Glutamate <=> CoA + N-Acetyl-L-glutamate (R00259, EC 2.3.1.1). Catalysed by glutamate N-acetyltransferase / amino-acid N-acetyltransferase: argJ (HN018_08140).
2. N-Acetyl-L-glutamate <=> N-Acetyl-L-glutamate 5-phosphate. ATP + N-Acetyl-L-glutamate <=> ADP + N-Acetyl-L-glutamate 5-phosphate (R02649, EC 2.7.2.8). Catalysed by acetylglutamate kinase: argB (HN018_09975).
3. N-Acetyl-L-glutamate 5-phosphate <=> N-Acetyl-L-glutamate 5-semialdehyde. N-Acetyl-L-glutamate 5-semialdehyde + Orthophosphate + NADP+ <=> N-Acetyl-L-glutamate 5-phosphate + NADPH + H+ (R03443, EC 1.2.1.38). Catalysed by N-acetyl-gamma-glutamyl-phosphate reductase: argC (HN018_08605).
4. N-Acetyl-L-glutamate 5-semialdehyde <=> N-Acetylornithine. N-Acetylornithine + 2-Oxoglutarate <=> N-Acetyl-L-glutamate 5-semialdehyde + L-Glutamate (R02283, EC 2.6.1.11). Catalysed by acetylornithine/N-succinyldiaminopimelate aminotransferase: HN018_17345.
5. N-Acetylornithine <=> L-Ornithine. N-Acetylornithine + H2O <=> Acetate + L-Ornithine (R00669, EC 3.5.1.16). Catalysed by acetylornithine deacetylase: argE (HN018_10995). Alternatively: N-Acetylornithine + L-Glutamate <=> L-Ornithine + N-Acetyl-L-glutamate (R02282, EC 2.3.1.35). Catalysed by glutamate N-acetyltransferase / amino-acid N-acetyltransferase: argJ.

[Pyrimidine degradation, uracil => beta-alanine, thymine => 3-aminoisobutanoate (module M00046, complete in this genome)]
1. Uracil <=> 5,6-Dihydrouracil. 5,6-Dihydrouracil + NAD+ <=> Uracil + NADH + H+ (R00977, EC 1.3.1.1). Catalysed by dihydropyrimidine dehydrogenase (NAD+) subunit PreT: HN018_12390; dihydropyrimidine dehydrogenase (NAD+) subunit PreA: preA (HN018_12385).
2. 5,6-Dihydrouracil <=> 3-Ureidopropionate. 5,6-Dihydrouracil + H2O <=> 3-Ureidopropionate (R02269, EC 3.5.2.2). Catalysed by dihydropyrimidinase: hydA (HN018_12485).
3. 3-Ureidopropionate <=> beta-Alanine. 3-Ureidopropionate + H2O <=> beta-Alanine + CO2 + Ammonia (R00905, EC 3.5.1.6). Catalysed by beta-ureidopropionase / N-carbamoyl-L-amino-acid hydrolase: HN018_12380.
4. New starting compound: Thymine <=> (R)-5,6-Dihydrothymine. (R)-5,6-Dihydrothymine + NAD+ <=> Thymine + NADH + H+ (R11026, EC 1.3.1.1). Catalysed by dihydropyrimidine dehydrogenase (NAD+) subunit PreT: HN018_12390; dihydropyrimidine dehydrogenase (NAD+) subunit PreA: preA.
5. (R)-5,6-Dihydrothymine <=> (R)-3-Ureidoisobutyrate. (R)-5,6-Dihydrothymine + H2O <=> (R)-3-Ureidoisobutyrate (R03055, EC 3.5.2.2). Catalysed by dihydropyrimidinase: hydA.
6. (R)-3-Ureidoisobutyrate <=> (R)-3-Amino-2-methylpropanoate. (R)-3-Ureidoisobutyrate + H2O <=> (R)-3-Amino-2-methylpropanoate + CO2 + Ammonia (R04666, EC 3.5.1.6). Catalysed by beta-ureidopropionase / N-carbamoyl-L-amino-acid hydrolase: HN018_12380.

[Threonine biosynthesis, aspartate => homoserine => threonine (module M00018, complete in this genome)]
1. L-Aspartate <=> 4-Phospho-L-aspartate. Reaction R00480 (HN018_06600), as in step 1 of module M00016.
2. 4-Phospho-L-aspartate <=> L-Aspartate 4-semialdehyde. Reaction R02291 (HN018_02625), as in step 2 of module M00016.
3. L-Aspartate 4-semialdehyde <=> L-Homoserine. L-Homoserine + NAD+ <=> L-Aspartate 4-semialdehyde + NADH + H+ (R01773, EC 1.1.1.3). Catalysed by homoserine dehydrogenase: HN018_08645. Alternatively: L-Homoserine + NADP+ <=> L-Aspartate 4-semialdehyde + NADPH + H+ (R01775, EC 1.1.1.3). Catalysed by homoserine dehydrogenase: HN018_08645.
4. L-Homoserine <=> O-Phospho-L-homoserine. ATP + L-Homoserine <=> ADP + O-Phospho-L-homoserine (R01771, EC 2.7.1.39). Catalysed by homoserine kinase type II: HN018_20035.
5. O-Phospho-L-homoserine <=> L-Threonine. O-Phospho-L-homoserine + H2O <=> L-Threonine + Orthophosphate (R01466, EC 4.2.3.1). Catalysed by threonine synthase: HN018_06385.

[Lycopene biosynthesis, geranylgeranyl-PP => lycopene (module M00097, complete in this genome)]
1. Geranylgeranyl diphosphate <=> Prephytoene diphosphate. 2 Geranylgeranyl diphosphate <=> Diphosphate + Prephytoene diphosphate (R02065, EC 2.5.1.32). Catalysed by 15-cis-phytoene synthase: HN018_10220.
2. Prephytoene diphosphate <=> 15-cis-Phytoene. Prephytoene diphosphate <=> Diphosphate + 15-cis-Phytoene (R04218, EC 2.5.1.32). Catalysed by 15-cis-phytoene synthase: HN018_10220.
3. 15-cis-Phytoene <=> 15,9'-dicis-Phytofluene. Reaction R09653. No gene is listed for this step.
4. 15,9'-dicis-Phytofluene <=> 9,15,9'-tricis-zeta-Carotene. Reaction R09654. No gene is listed for this step.
5. 9,15,9'-tricis-zeta-Carotene <=> 9,9'-dicis-zeta-Carotene. Reaction R09655. No gene is listed for this step.
6. 9,9'-dicis-zeta-Carotene <=> 7,9,9'-tricis-Neurosporene. Reaction R09656. No gene is listed for this step.
7. 7,9,9'-tricis-Neurosporene <=> 7,9,7',9'-tetracis-Lycopene. Reaction R09658. No gene is listed for this step.
8. 7,9,7',9'-tetracis-Lycopene <=> Lycopene. Reaction R07512. No gene is listed for this step.
9. From the product of step 2: 15-cis-Phytoene <=> all-trans-Phytofluene. 15-cis-Phytoene + Acceptor <=> all-trans-Phytofluene + Reduced acceptor (R09692, EC 1.3.99.28, 1.3.99.29, 1.3.99.31). Catalysed by phytoene desaturase: crtI (HN018_16740).
10. all-trans-Phytofluene <=> all-trans-zeta-Carotene. all-trans-Phytofluene + Acceptor <=> all-trans-zeta-Carotene + Reduced acceptor (R04787, EC 1.3.99.28, 1.3.99.29, 1.3.99.31). Catalysed by phytoene desaturase: crtI.
11. all-trans-zeta-Carotene <=> all-trans-Neurosporene. all-trans-zeta-Carotene + Reduced acceptor + Oxygen <=> all-trans-Neurosporene + 2 H2O + Acceptor (R04798, EC 1.3.99.26, 1.3.99.28, 1.3.99.31). Catalysed by phytoene desaturase: crtI.
12. all-trans-Neurosporene <=> Lycopene. all-trans-Neurosporene + Reduced acceptor + Oxygen <=> Lycopene + Acceptor + 2 H2O (R04800, EC 1.3.99.26, 1.3.99.31). Catalysed by phytoene desaturase: crtI.

[Pyrimidine deoxyribonucleotide biosynthesis, UDP => dTTP (module M00938, complete in this genome)]
1. UDP <=> dUDP. Reaction R02018 (HN018_16855, HN018_18670, HN018_18530), as in step 7 of module M00053.
2. dUDP <=> dUTP. Reaction R02331 (ndk), as in step 8 of module M00053.
3. dUTP <=> dUMP. dUTP + H2O <=> dUMP + Diphosphate (R02100, EC 3.6.1.23). Catalysed by dUTP diphosphatase: dut (HN018_09080).
4. dUMP <=> dTMP. 5,10-Methylenetetrahydrofolate + dUMP + NADPH + H+ <=> Tetrahydrofolate + dTMP + NADP+ (R06613, EC 2.1.1.148). Catalysed by thymidylate synthase (FAD): HN018_15960.
5. dTMP <=> dTDP. ATP + dTMP <=> ADP + dTDP (R02094, EC 2.7.4.9). Catalysed by dTMP kinase: tmk (HN018_10705).
6. dTDP <=> dTTP. ATP + dTDP <=> ADP + dTTP (R02093, EC 2.7.4.6). Catalysed by nucleoside-diphosphate kinase: ndk.

[Ornithine-ammonia cycle (module M00978, complete in this genome)]
1. Ammonia <=> L-Glutamine. ATP + L-Glutamate + Ammonia <=> ADP + Orthophosphate + L-Glutamine (R00253, EC 6.3.1.2). Catalysed by glutamine synthetase: glnA (HN018_08565), HN018_11040.
2. L-Glutamine <=> Carbamoyl phosphate. 2 ATP + L-Glutamine + HCO3- + H2O <=> 2 ADP + Orthophosphate + L-Glutamate + Carbamoyl phosphate (R00575, EC 6.3.5.5). Catalysed by carbamoyl-phosphate synthase large subunit: carB (HN018_05665); carbamoyl-phosphate synthase small subunit: carA (HN018_05675).
3. Carbamoyl phosphate <=> L-Citrulline. Carbamoyl phosphate + L-Ornithine <=> Orthophosphate + L-Citrulline (R01398, EC 2.1.3.3). Catalysed by ornithine carbamoyltransferase: argF (HN018_17350).
4. L-Citrulline <=> N-(L-Arginino)succinate. ATP + L-Citrulline + L-Aspartate <=> AMP + Diphosphate + N-(L-Arginino)succinate (R01954, EC 6.3.4.5). Catalysed by argininosuccinate synthase: HN018_17670.
